Pathway: Citrate cycle (TCA cycle) - Tateyamaria sp. SN6-1
KEGG pathway taty00020
Organism: Tateyamaria sp. SN6-1 (Prokaryotes > Bacteria > Alphaproteobacteria > Tateyamaria)
Genes are placed on KEGG's reference pathway by orthology. The organism may not use every step.
Only part of this genome's gene assignments is listed here.
Class: Metabolism > Carbohydrate metabolism

Citrate cycle, second carbon oxidation, 2-oxoglutarate => oxaloacetate (module M00011, complete in this genome)
1) 2-Oxoglutarate + Enzyme N6-(lipoyl)lysine => [Dihydrolipoyllysine-residue succinyltransferase] S-succinyldihydrolipoyllysine. Reaction R00621 then R03316 or R01700.
2) [Dihydrolipoyllysine-residue succinyltransferase] S-succinyldihydrolipoyllysine <=> Succinyl-CoA + Enzyme N6-(dihydrolipoyl)lysine. Succinyl-CoA + Enzyme N6-(dihydrolipoyl)lysine <=> CoA + [Dihydrolipoyllysine-residue succinyltransferase] S-succinyldihydrolipoyllysine (R02570, EC 2.3.1.61). Catalysed by 2-oxoglutarate dehydrogenase E2 component (dihydrolipoamide succinyltransferase): odhB (ACERHN_04700).
3) Enzyme N6-(dihydrolipoyl)lysine <=> Enzyme N6-(lipoyl)lysine. Enzyme N6-(dihydrolipoyl)lysine + NAD+ <=> Enzyme N6-(lipoyl)lysine + NADH + H+ (R07618, EC 1.8.1.4). Catalysed by dihydrolipoyl dehydrogenase: lpdA (ACERHN_04725), lpdA (ACERHN_17305).
4) Succinyl-CoA <=> Succinate. ATP + Succinate + CoA <=> ADP + Orthophosphate + Succinyl-CoA (R00405, EC 6.2.1.5). Catalysed by succinyl-CoA synthetase alpha subunit: sucD (ACERHN_04690); succinyl-CoA synthetase beta subunit: sucC (ACERHN_04665).
5) Succinate <=> Fumarate. Quinone + Succinate <=> Hydroquinone + Fumarate (R02164, EC 1.3.5.1). Catalysed by succinate dehydrogenase flavoprotein subunit: sdhA (ACERHN_04585); succinate dehydrogenase membrane anchor subunit: sdhD (ACERHN_04590); succinate dehydrogenase iron-sulfur subunit: ACERHN_13850; succinate dehydrogenase subunit D: ACERHN_13840.
6) Fumarate <=> (S)-Malate. (S)-Malate <=> Fumarate + H2O (R01082, EC 4.2.1.2). Catalysed by fumarate hydratase, class II: fumC (ACERHN_18805).
7) (S)-Malate <=> Oxaloacetate. (S)-Malate + NAD+ <=> Oxaloacetate + NADH + H+ (R00342, EC 1.1.1.37). Catalysed by malate dehydrogenase: mdh (ACERHN_04650).

Further reactions
* Acetyl-CoA + Oxaloacetate <=> Citrate. Citrate + CoA <=> Acetyl-CoA + H2O + Oxaloacetate (R00351, EC 2.3.3.1). Catalysed by citrate synthase: gltA (ACERHN_20165).
* Pyruvate + Thiamin diphosphate => 2-(alpha-Hydroxyethyl)thiamine diphosphate. Pyruvate + Thiamin diphosphate <=> 2-(alpha-Hydroxyethyl)thiamine diphosphate + CO2 (R00014, EC 1.2.4.1). Catalysed by pyruvate dehydrogenase E1 component subunit alpha: pdhA (ACERHN_17235).
* 2-(alpha-Hydroxyethyl)thiamine diphosphate + Enzyme N6-(lipoyl)lysine <=> [Dihydrolipoyllysine-residue acetyltransferase] S-acetyldihydrolipoyllysine + Thiamin diphosphate (R03270, EC 1.2.4.1). Catalysed by pyruvate dehydrogenase E1 component subunit alpha: pdhA.

Modules complete in this genome
* Citrate cycle, first carbon oxidation, oxaloacetate => 2-oxoglutarate (M00010)
* Citrate cycle, second carbon oxidation, 2-oxoglutarate => oxaloacetate (M00011)
* Gluconeogenesis, oxaloacetate => fructose-6P (M00003)
